Terpenoid backbone biosynthesis in Escherichia coli MS 115 1
Subsystem of AGORA2 Escherichia coli MS 115 1, a genome-scale metabolic model of Escherichia coli MS 115 1, version 2.01. It holds 20 reactions and 16 genes.

- Glyceraldehyde 3-phosphate + proton + Pyruvate => Carbon dioxide + 1-deoxy-D-xylulose 5-phosphate in the cytosol. 1-deoxy-D-xylulose 5-phosphate synthase (EC 4.1.3.37), encoded by 749537.3.1890.peg.
- 1-deoxy-D-xylulose 5-phosphate + proton + Nicotinamide adenine dinucleotide phosphate - reduced <=> 2-C-methyl-D-erythritol 4-phosphate + Nicotinamide adenine dinucleotide phosphate in the cytosol. 1-deoxy-D-xylulose reductoisomerase, reversible (EC 1.1.1.267), encoded by HMPREF9540_RS05710 or WP_000811923.1.
- 2-C-methyl-D-erythritol 4-phosphate + CTP + proton => 4-(cytidine 5-diphospho)-2-C-methyl-D-erythritol + Diphosphate in the cytosol. 2-C-methyl-D-erythritol 4-phosphate cytidylyltransferase (EC 2.7.7.60), encoded by WP_000246137.1 or HMPREF9540_RS09555.
- 4-(cytidine 5-diphospho)-2-C-methyl-D-erythritol + ATP => 2-phospho-4-(cytidine 5-diphospho)-2-C-methyl-D-erythritol + ADP + proton in the cytosol. 4-(cytidine 5-diphospho)-2-C-methyl-D-erythritol kinase (EC 2.7.1.148), encoded by HMPREF9540_RS04595.
- 2-phospho-4-(cytidine 5-diphospho)-2-C-methyl-D-erythritol => 2-C-methyl-D-erythritol 2,4-cyclodiphosphate + CMP in the cytosol. 2-C-methyl-D-erythritol 2,4-cyclodiphosphate synthase (EC 4.6.1.12), encoded by WP_001219242.1 or HMPREF9540_RS09550.
- 2-C-methyl-D-erythritol 2,4-cyclodiphosphate + Nicotinamide adenine dinucleotide - reduced => 1-hydroxy-2-methyl-2-(E)-butenyl 4-diphosphate + Water + Nicotinamide adenine dinucleotide in the cytosol. 2C-methyl-D-erythritol 2,4 cyclodiphosphate dehydratase (EC 1.17.7.1), encoded by HMPREF9540_RS03535.
- 1-hydroxy-2-methyl-2-(E)-butenyl 4-diphosphate + proton + Nicotinamide adenine dinucleotide - reduced => Dimethylallyl diphosphate + Water + Nicotinamide adenine dinucleotide in the cytosol. 1-hydroxy-2-methyl-2-(E)-butenyl 4-diphosphate reductase (dmpp) (EC 1.17.1.2), encoded by WP_001166405.1 or HMPREF9540_RS08080.
- Aspulvinone E + 2 Dimethylallyl diphosphate <=> Aspulvinone H + 2 Diphosphate in the cytosol. Dimethylallyl-diphosphate:aspulvinone-E dimethylallyltransferase, encoded by HMPREF9540_RS17335.
- 1-hydroxy-2-methyl-2-(E)-butenyl 4-diphosphate + proton + Nicotinamide adenine dinucleotide phosphate - reduced <=> Dimethylallyl diphosphate + Water + Nicotinamide adenine dinucleotide phosphate in the cytosol. 4-hydroxy-3-methylbut-2-enyl diphosphate reductase (NADP), reversible (EC 1.17.1.2), encoded by HMPREF9540_RS08080 or WP_001166405.1.
- Dimethylallyl diphosphate + Leachianone G <=> Diphosphate + Sophoraflavanone G in the cytosol. dimethylallyl-diphosphate:leachianone-G 2-dimethylallyltransferase, encoded by HMPREF9540_RS02980.
- Dimethylallyl diphosphate + Naringenin <=> Flavaprenin + Diphosphate in the cytosol. dimethylallyl-diphosphate:naringenin 8-dimethylallyltransferase, encoded by HMPREF9540_RS09895.
- 1-hydroxy-2-methyl-2-(E)-butenyl 4-diphosphate + proton + Nicotinamide adenine dinucleotide - reduced => Water + Isopentenyl diphosphate + Nicotinamide adenine dinucleotide in the cytosol. 1-hydroxy-2-methyl-2-(E)-butenyl 4-diphosphate reductase (ipdp) (EC 1.17.1.2), encoded by WP_001166405.1 or HMPREF9540_RS08080.
- 2-trans,6-trans,10-trans-geranylgeranyl diphosphate(3-) + Isopentenyl diphosphate => all-trans-Pentaprenyl diphosphate + Diphosphate in the cytosol. geranylgeranyltranstransferase (EC 2.5.1.81), encoded by HMPREF9540_RS10580.
- Isopentenyl diphosphate + all-trans-Pentaprenyl diphosphate => all-trans-Hexaprenyl diphosphate + Diphosphate in the cytosol. trans-pentaprenyltranstransferase (EC 2.5.1.90), encoded by HMPREF9540_RS10580.
- all-trans-Hexaprenyl diphosphate + Isopentenyl diphosphate => all-trans-Heptaprenyl diphosphate + Diphosphate in the cytosol. trans-hexaprenyltranstransferase (EC 2.5.1.30), encoded by HMPREF9540_RS10580.
- all-trans-Heptaprenyl diphosphate + Isopentenyl diphosphate => all-trans-Octaprenyl diphosphate + Diphosphate in the cytosol. all-trans-Heptaprenyltransferase (EC 2.5.1.90), encoded by HMPREF9540_RS10580.
- Farnesyl diphosphate + 4 Isopentenyl diphosphate => all-trans-Heptaprenyl diphosphate + 4 Diphosphate in the cytosol. prenyl transferase (EC 2.5.1.30), no gene assigned.
- 1-hydroxy-2-methyl-2-(E)-butenyl 4-diphosphate + proton + Nicotinamide adenine dinucleotide phosphate - reduced => Water + Isopentenyl diphosphate + Nicotinamide adenine dinucleotide phosphate in the cytosol. isopentenyl-diphosphateNAD(P)+ oxidoreductase (EC 1.17.1.2), encoded by HMPREF9540_RS08080 or WP_001166405.1.
- Water + O2 + Prenyl-L-cysteine => L-cysteine + Hydrogen peroxide + Prenal in the cytosol. S-prenyl-L-cysteine:oxygen oxidoreductase, encoded by WP_001305659.1.
- 4-hydroxybenzoate + all-trans-Nonaprenyl diphosphate; solanesyl diphosphate <=> Nonaprenyl-4-hydroxybenzoate + Diphosphate in the cytosol. solanesyl-diphosphate:4-hydroxybenzoate nonaprenyltransferase, encoded by HMPREF9540_RS17335.